One subsystem of The Consensus Genome-Scale Metabolic Model of Yeast (hongzhonglu/digital_cell_course), a genome-scale metabolic model of Saccharomyces cerevisiae S288C: 27 reactions and 3 genes.

1. 1D-myo-inositol 1-phosphate transport
   1D-myo-inositol 1-phosphate [endoplasmic reticulum] <=> 1D-myo-inositol 1-phosphate [cytoplasm]

2. ADP transport
   ADP [cytoplasm] <=> ADP [endoplasmic reticulum]

3. ATP transport
   ATP [cytoplasm] <=> ATP [endoplasmic reticulum]

4. CO2 transport
   CO2 [cytoplasm] <=> CO2 [endoplasmic reticulum]

5. coenzyme A transport
   CoA [cytoplasm] <=> CoA [endoplasmic reticulum]

6. dolichol phosphate transport
   dolichyl phosphate [cytoplasm] <=> dolichyl phosphate [endoplasmic reticulum]

7. ergosta-5,6,22,24,(28)-tetraen-3beta-ol transport
   ergosta-5,7,22,24(28)-tetraen-3beta-ol [cytoplasm] <=> ergosta-5,7,22,24(28)-tetraen-3beta-ol [endoplasmic reticulum]

8. ergosterol transport
   ergosterol [endoplasmic reticulum] <=> ergosterol [cytoplasm]

9. H+ diffusion
   H+ [cytoplasm] <=> H+ [endoplasmic reticulum]

10. hexacosanoyl-CoA transport
   hexacosanoyl-CoA [cytoplasm] <=> hexacosanoyl-CoA [endoplasmic reticulum]

11. mannan transport
   mannan [cytoplasm] <=> mannan [endoplasmic reticulum]

12. NADP(+) transport
   NADP(+) [cytoplasm] <=> NADP(+) [endoplasmic reticulum]

13. NADPH transport
   NADPH [cytoplasm] <=> NADPH [endoplasmic reticulum]

14. O2 transport
   oxygen [cytoplasm] <=> oxygen [endoplasmic reticulum]

15. palmitoyl-CoA transport
   palmitoyl-CoA [cytoplasm] <=> palmitoyl-CoA [endoplasmic reticulum]

16. squalene transport
   squalene [cytoplasm] <=> squalene [endoplasmic reticulum]

17. squalene-2,3-epoxide transport
   (S)-2,3-epoxysqualene [endoplasmic reticulum] <=> (S)-2,3-epoxysqualene [cytoplasm]

18. tetracosanoyl-CoA transport
   tetracosanoyl-CoA [cytoplasm] <=> tetracosanoyl-CoA [endoplasmic reticulum]

19. water diffusion
   H2O [cytoplasm] <=> H2O [endoplasmic reticulum]
   Genes: AQY2 [YLL052C] or AQY1 [YPR192W]

20. long-chain base transport
   long-chain base backbone [endoplasmic reticulum] => long-chain base backbone [cytoplasm]
   Note: pseudo-reaction part of the SLIMEr formalism (PR #112); units in mg/gDWh

21. long-chain base phosphate transport
   long-chain base phosphate backbone [endoplasmic reticulum] => long-chain base phosphate backbone [cytoplasm]
   Note: pseudo-reaction part of the SLIMEr formalism (PR #112); units in mg/gDWh

22. Manganese-transporting ATPase 1 (EC 3.6.3.-)
   ATP [cytoplasm] + H2O [cytoplasm] + Mn(2+) [cytoplasm] <=> ADP [cytoplasm] + H+ [cytoplasm] + phosphate [cytoplasm] + Mn(2+) [endoplasmic reticulum]
   Genes: SPF1 [YEL031W]
   Note: added after new annotation (PR #142)

23. acetate transport
   acetate [cytoplasm] <=> acetate [endoplasmic reticulum]
   Note: added after Gapfilling (PR #185); rhea:27814; unknown transporter

24. O-phosphoethanolamine transport
   H+ [cytoplasm] + O-phosphoethanolamine [cytoplasm] <=> H+ [endoplasmic reticulum] + O-phosphoethanolamine [endoplasmic reticulum]
   Note: added after Gapfilling (PR #185); seed:rxn05716; unknown transporter

25. UMP transport
   UMP [cytoplasm] <=> UMP [endoplasmic reticulum]
   Note: added after Gapfilling (PR #185); rhea:27926; unknown transporter

26. glutathione transport
   glutathione [cytoplasm] <=> glutathione [endoplasmic reticulum]
   Note: added after Gapfilling (PR #185); seed:rxn08677; unknown transporter

27. UDP-D-glucose transport
   UDP-D-glucose [cytoplasm] <=> UDP-D-glucose [endoplasmic reticulum]
   Note: added after Gapfilling (PR #185); seed:rxn09353; unknown transporter

Subsystem: Transport [c, er]